Pathway: Phenylalanine, tyrosine and tryptophan biosynthesis - Leptospira biflexa serovar Patoc Patoc 1 (Ames)
KEGG pathway lbf00400
Organism: Leptospira biflexa serovar Patoc Patoc 1 (Ames) (Prokaryotes > Bacteria > Spirochaetota > Leptospira)
Genes are placed on KEGG's reference pathway by orthology. The organism may not use every step.
Class: Metabolism > Amino acid metabolism

Tryptophan biosynthesis, chorismate => tryptophan (module M00023, complete in this genome):
1) Chorismate => Anthranilate. Chorismate + Ammonia <=> Anthranilate + Pyruvate + H2O (R00985, EC 4.1.3.27). Catalysed by anthranilate synthase component I: trpE (LBF_0030); anthranilate synthase component II: trpG (LBF_0031), trpG-1 (LBF_0058). Alternatively: Chorismate + L-Glutamine <=> Anthranilate + Pyruvate + L-Glutamate (R00986, EC 4.1.3.27). Catalysed by anthranilate synthase component I: trpE; anthranilate synthase component II: trpG, trpG-1.
2) Anthranilate <=> N-(5-Phospho-D-ribosyl)anthranilate. N-(5-Phospho-D-ribosyl)anthranilate + Diphosphate <=> Anthranilate + 5-Phospho-alpha-D-ribose 1-diphosphate (R01073, EC 2.4.2.18). Catalysed by anthranilate phosphoribosyltransferase: trpD (LBF_1344).
3) N-(5-Phospho-D-ribosyl)anthranilate <=> 1-(2-Carboxyphenylamino)-1-deoxy-D-ribulose 5-phosphate (R03509, EC 5.3.1.24). Catalysed by phosphoribosylanthranilate isomerase: trpF (LBF_0803).
4) 1-(2-Carboxyphenylamino)-1-deoxy-D-ribulose 5-phosphate <=> Indoleglycerol phosphate. 1-(2-Carboxyphenylamino)-1-deoxy-D-ribulose 5-phosphate <=> Indoleglycerol phosphate + CO2 + H2O (R03508, EC 4.1.1.48). Catalysed by indole-3-glycerol phosphate synthase: trpC (LBF_1155).
5) Indoleglycerol phosphate <=> L-Tryptophan. L-Serine + Indoleglycerol phosphate <=> L-Tryptophan + D-Glyceraldehyde 3-phosphate + H2O (R02722, EC 4.2.1.20). Catalysed by tryptophan synthase alpha chain: trpA (LBF_2527); tryptophan synthase beta chain: trpB (LBF_2528).

Shikimate pathway, phosphoenolpyruvate + erythrose-4P => chorismate (module M00022, partly present):
1) Phosphoenolpyruvate + D-Erythrose 4-phosphate => 2-Dehydro-3-deoxy-D-arabino-heptonate 7-phosphate. Phosphoenolpyruvate + D-Erythrose 4-phosphate + H2O <=> 2-Dehydro-3-deoxy-D-arabino-heptonate 7-phosphate + Orthophosphate (R01826, EC 2.5.1.54). Catalysed by 3-deoxy-7-phosphoheptulonate synthase: aroG (LBF_0263).
2) 2-Dehydro-3-deoxy-D-arabino-heptonate 7-phosphate => 3-Dehydroquinate. 2-Dehydro-3-deoxy-D-arabino-heptonate 7-phosphate <=> 3-Dehydroquinate + Orthophosphate (R03083, EC 4.2.3.4). Catalysed by 3-dehydroquinate synthase: aroB (LBF_2502).
3) 3-Dehydroquinate <=> 3-Dehydroshikimate. 3-Dehydroquinate <=> 3-Dehydroshikimate + H2O (R03084, EC 4.2.1.10). Catalysed by 3-dehydroquinate dehydratase I: aroD (LBF_3296).
4) 3-Dehydroshikimate <=> Shikimate. Reaction R02413. No gene is listed for this step.
5) Shikimate => Shikimate 3-phosphate. ATP + Shikimate <=> ADP + Shikimate 3-phosphate (R02412, EC 2.7.1.71). Catalysed by shikimate kinase: aroK (LBF_4071).
6) Shikimate 3-phosphate <=> 5-O-(1-Carboxyvinyl)-3-phosphoshikimate. Phosphoenolpyruvate + Shikimate 3-phosphate <=> Orthophosphate + 5-O-(1-Carboxyvinyl)-3-phosphoshikimate (R03460, EC 2.5.1.19). Catalysed by 3-phosphoshikimate 1-carboxyvinyltransferase: aroA (LBF_2518).
7) 5-O-(1-Carboxyvinyl)-3-phosphoshikimate => Chorismate. 5-O-(1-Carboxyvinyl)-3-phosphoshikimate <=> Chorismate + Orthophosphate (R01714, EC 4.2.3.5). Catalysed by chorismate synthase: aroC (LBF_3292).

Tyrosine biosynthesis, chorismate => HPP => tyrosine (module M00025, partly present):
1) Chorismate <=> Prephenate (R01715, EC 5.4.99.5). Catalysed by chorismate mutase / prephenate dehydratase: pheA (LBF_2319).
2) Prephenate <=> 3-(4-Hydroxyphenyl)pyruvate. Prephenate + NAD+ <=> 3-(4-Hydroxyphenyl)pyruvate + CO2 + NADH + H+ (R01728, EC 1.3.1.12). Catalysed by prephenate dehydrogenase: tyrA (LBF_2318).
3) 3-(4-Hydroxyphenyl)pyruvate <=> L-Tyrosine. L-Tyrosine + 2-Oxoglutarate <=> 3-(4-Hydroxyphenyl)pyruvate + L-Glutamate (R00734, EC 2.6.1.1, 2.6.1.9). Catalysed by aspartate aminotransferase: LBF_2463; histidinol-phosphate aminotransferase: hisC (LBF_1793).

Further reactions:
Prephenate => Phenylpyruvate. Prephenate <=> Phenylpyruvate + H2O + CO2 (R01373, EC 4.2.1.51). Catalysed by chorismate mutase / prephenate dehydratase: pheA.
Phenylpyruvate <=> L-Phenylalanine. L-Phenylalanine + 2-Oxoglutarate <=> Phenylpyruvate + L-Glutamate (R00694, EC 2.6.1.1, 2.6.1.9). Catalysed by aspartate aminotransferase: LBF_2463; histidinol-phosphate aminotransferase: hisC.
L-Arogenate => L-Phenylalanine. L-Arogenate <=> L-Phenylalanine + H2O + CO2 (R00691, EC 4.2.1.51). Catalysed by chorismate mutase / prephenate dehydratase: pheA.
Indoleglycerol phosphate <=> Indole. Indoleglycerol phosphate <=> Indole + D-Glyceraldehyde 3-phosphate (R02340, EC 4.2.1.20). Catalysed by tryptophan synthase alpha chain: trpA; tryptophan synthase beta chain: trpB.
Indole => L-Tryptophan. L-Serine + Indole <=> L-Tryptophan + H2O (R00674, EC 4.2.1.20). Catalysed by tryptophan synthase alpha chain: trpA; tryptophan synthase beta chain: trpB.

Modules complete in this genome:
Tryptophan biosynthesis, chorismate => tryptophan (M00023)
